1206730.4 (emmamglass/ProbioticsAndWomensHealth): Pantothenate and CoA biosynthesis
Organism: Nocardia higoensis NBRC 100133
13 reactions and 21 genes.
The model file names no subsystems; reactions are grouped by the subsystem or pathway that their identifiers have in BiGG, VMH, KEGG or MetaCyc, so a group may be only a fragment of its pathway.
The model names genes by KEGG entries, such as cms:CMS2660. These are probably homologs, not this organism's own genes.

- Pantetheine + ATP ⇌ Phosphopantetheine + ADP + H+ in the cytosol. ATP:pantothenate 4'-phosphotransferase (EC 2.7.1.33, 2.7.1.34), encoded by cms:CMS2660 or nfr:ERS450000_03828 or nfa:NFA_48170.
- ATP + Phosphopantetheine → PPi + Dephospho-CoA in the cytosol. Pantetheine-Phosphate Adenylyltransferase (EC 2.7.7.3), encoded by nfa:NFA_41890.
- Dephospho-CoA + ATP → ADP + CoA + H+ in the cytosol. Dephospho-Coa Kinase (EC 2.7.1.24), encoded by amo:Anamo_1411 or nfa:NFA_18990.
- PAN + ATP ⇌ 4-phosphopantothenate + ADP + H+ in the cytosol. ATP:pantothenate 4'-phosphotransferase (EC 2.7.1.33), encoded by cms:CMS2660 or nfr:ERS450000_03828 or nfa:NFA_48170.
- 4-phosphopantothenate + CTP + L-Cysteine → PPi + CMP + 2 H+ + (R)-4'-Phosphopantothenoyl-L-cysteine in the cytosol. (R)-4'-Phosphopantothenate:L-Cysteine Ligase (EC 6.3.2.5), encoded by nfa:NFA_36140.
- N-Pantothenoylcysteine + ATP ⇌ (R)-4'-Phosphopantothenoyl-L-cysteine + ADP + H+ in the cytosol. ATP:pantothenate 4'-phosphotransferase (EC 2.7.1.33), encoded by cms:CMS2660 or nfr:ERS450000_03828 or nfa:NFA_48170.
- (R)-4'-Phosphopantothenoyl-L-cysteine + H+ → CO2 + Phosphopantetheine in the cytosol. N-[(R)-4'-Phosphopantothenoyl]-L-cysteine carboxy-lyase (EC 4.1.1.36), encoded by ase:ACPL_1542 or nfa:NFA_36140.
- 2 Pyruvate + H+ → CO2 + ALCTT in the cytosol. Acetolactate Synthase (EC 2.2.1.6), encoded by gor:KTR9_3968 or fre:Franean1_3698 or nfa:NFA_42320 or nfr:ERS450000_01074 or nfa:NFA_42310.
- ALCTT + NADPH + H+ ⇌ 2,3-Dihydroxy-isovalerate + NADP in the cytosol. 2,3-Dihydroxy-3-Methylbutanoate:Nadp+ Oxidoreductase (Isomerizing) (EC 1.1.1.86), encoded by nfa:NFA_42300.
- 2,3-Dihydroxy-isovalerate → H2O + 3-Methyl-2-oxobutanoate in the cytosol. 2,3-Dihydroxy-3-methylbutanoate hydro-lyase (EC 4.2.1.9), encoded by nfa:NFA_11740 or nfa:NFA_42340.
- H2O + 3-Methyl-2-oxobutanoate + 5-10-Methylenetetrahydrofolate ⇌ Tetrahydrofolate + 2-Dehydropantoate in the cytosol. 3-CH3-2-OXOBUTANOATE-OH-CH3-XFER-RXN (EC 2.1.2.11), encoded by nfa:NFA_16500.
- Pantoate + NADP ⇌ 2-Dehydropantoate + NADPH + H+ in the cytosol. (R)-Pantoate:NADP+ 2-oxidoreductase (EC 1.1.1.169), encoded by shz:shn_25860 or nfa:NFA_31650 or sdz:Asd1617_00381.
- apo-ACP + CoA ⇌ Adenosine 3-5-bisphosphate + ACP in the cytosol. CoA:apo-[acyl-carrier-protein] pantetheinephosphotransferase (EC 2.7.8.-, 2.7.8.7), encoded by nfa:NFA_12580.